Pathway: Biosynthesis of secondary metabolites - Salimicrobium jeotgali (part 2 of 2)
KEGG pathway sje01110
Organism: Salimicrobium jeotgali (Prokaryotes > Bacteria > Bacilli > Salimicrobium)
The steps and any description are KEGG's general ones. This genome's genes are matched to them by orthology.

[Further reactions]
- Malonyl-CoA <=> Dodecanoyl-[acyl-carrier protein]. Malonyl-CoA + Acetyl-CoA <=> Dodecanoyl-[acyl-carrier protein] (R11671). Catalysed by 3-oxoacyl-[acyl-carrier protein] reductase: AAV35_006800, AAV35_007235, AAV35_012060; enoyl-[acyl-carrier protein] reductase I: AAV35_009145; [acyl-carrier-protein] S-malonyltransferase: AAV35_007240.
- L-Aspartate <=> Oxaloacetate. L-Aspartate + 2-Oxoglutarate <=> Oxaloacetate + L-Glutamate (R00355, EC 2.6.1.1). Catalysed by aspartate aminotransferase: AAV35_006245.
- Oxaloacetate <=> Phosphoenolpyruvate. ATP + Oxaloacetate <=> ADP + Phosphoenolpyruvate + CO2 (R00341, EC 4.1.1.49). Catalysed by phosphoenolpyruvate carboxykinase (ATP): AAV35_004090.
- Phosphoenolpyruvate + Glycerone <=> Pyruvate + Glycerone phosphate (R01012, EC 2.7.1.121). Catalysed by phosphoenolpyruvate---glycerone phosphotransferase subunit DhaK: AAV35_012305.
- sn-Glycerol 1-phosphate <=> Heptaprenylglyceryl phosphate. sn-Glycerol 1-phosphate + all-trans-Heptaprenyl diphosphate <=> Heptaprenylglyceryl phosphate + Diphosphate (R12699, EC 2.5.1.-). Catalysed by heptaprenylglyceryl phosphate synthase: AAV35_010640.
- Heptaprenylglycerol <=> Diacetylheptaprenylglycerol. Heptaprenylglycerol + 2 Acetyl-CoA <=> Diacetylheptaprenylglycerol + 2 CoA (R12701, EC 2.3.1.-). Catalysed by heptaprenylglycerol acetyltransferase: AAV35_003390.
- Pyruvate <=> Phosphoenolpyruvate. ATP + Pyruvate <=> ADP + Phosphoenolpyruvate (R00200, EC 2.7.1.40). Catalysed by pyruvate kinase: AAV35_004665.
- Pyruvate <=> Acetyl-CoA. Pyruvate + CoA + NAD+ <=> Acetyl-CoA + CO2 + NADH + H+ (R00209, EC 1.2.1.104). Catalysed by pyruvate dehydrogenase E1 component subunit alpha: AAV35_007700; pyruvate dehydrogenase E1 component subunit beta: AAV35_007695; dihydrolipoyl dehydrogenase: AAV35_005815, AAV35_007685; pyruvate dehydrogenase E2 component (dihydrolipoyllysine-residue acetyltransferase): AAV35_007690.
- L-Tyrosine <=> 3-(4-Hydroxyphenyl)pyruvate. L-Tyrosine + 2-Oxoglutarate <=> 3-(4-Hydroxyphenyl)pyruvate + L-Glutamate (R00734, EC 2.6.1.1, 2.6.1.9). Catalysed by aspartate aminotransferase: AAV35_006245; histidinol-phosphate aminotransferase: AAV35_006150.
- Dimethylallyl diphosphate <=> tRNA containing 6-isopentenyladenosine. Dimethylallyl diphosphate + tRNA adenine <=> Diphosphate + tRNA containing 6-isopentenyladenosine (R01122, EC 2.5.1.75). Catalysed by tRNA dimethylallyltransferase: AAV35_006735.
- Dimethylallyl diphosphate <=> 1-Hydroxy-2-methyl-2-butenyl 4-diphosphate. Dimethylallyl diphosphate + 2 Oxidized ferredoxin + H2O <=> 1-Hydroxy-2-methyl-2-butenyl 4-diphosphate + 2 Reduced ferredoxin + 2 H+ (R08210, EC 1.17.7.4). Catalysed by 4-hydroxy-3-methylbut-2-en-1-yl diphosphate reductase: AAV35_005510.
- Menaquinone <=> Menaquinol. Menaquinone + H+ + NADH <=> Menaquinol + NAD+ (R02964, EC 1.6.5.2). Catalysed by NAD(P)H dehydrogenase (quinone): AAV35_009640.
- Phylloquinol <=> Phylloquinone. Phylloquinone + NADH + H+ <=> Phylloquinol + NAD+ (R03816, EC 1.6.5.2). Catalysed by NAD(P)H dehydrogenase (quinone): AAV35_009640.
- L-Valine <=> 3-Methyl-2-oxobutanoic acid. L-Valine + H2O + NAD+ <=> 3-Methyl-2-oxobutanoic acid + Ammonia + NADH + H+ (R01434, EC 1.4.1.9). Catalysed by leucine dehydrogenase: AAV35_005805.
- L-Isoleucine <=> (S)-3-Methyl-2-oxopentanoic acid. L-Isoleucine + NAD+ + H2O <=> (S)-3-Methyl-2-oxopentanoic acid + Ammonia + NADH + H+ (R02196, EC 1.4.1.9). Catalysed by leucine dehydrogenase: AAV35_005805.
- 2-Oxoglutarate <=> Succinyl-CoA. 2-Oxoglutarate + CoA + NAD+ <=> Succinyl-CoA + CO2 + NADH + H+ (R08549, EC 1.2.1.105). Catalysed by 2-oxoglutarate dehydrogenase E1 component: AAV35_009805; dihydrolipoyl dehydrogenase: AAV35_005815, AAV35_007685; 2-oxoglutarate dehydrogenase E2 component (dihydrolipoamide succinyltransferase): AAV35_009800.
- L-Glutamate <=> 2-Oxoglutarate. 2 L-Glutamate + NADP+ <=> L-Glutamine + 2-Oxoglutarate + NADPH + H+ (R00114, EC 1.4.1.13). Catalysed by glutamate synthase (NADPH) large chain: AAV35_009615; glutamate synthase (NADPH) small chain: AAV35_009610.
- L-Glutamate <=> N-Acetyl-L-glutamate. Acetyl-CoA + L-Glutamate <=> CoA + N-Acetyl-L-glutamate (R00259, EC 2.3.1.1). Catalysed by glutamate N-acetyltransferase / amino-acid N-acetyltransferase: AAV35_009600.
- N-Acetyl-L-glutamate <=> N-Acetyl-L-glutamate 5-phosphate. ATP + N-Acetyl-L-glutamate <=> ADP + N-Acetyl-L-glutamate 5-phosphate (R02649, EC 2.7.2.8). Catalysed by acetylglutamate kinase: AAV35_009595.
- L-Glutamate + L-Aspartate 4-semialdehyde <=> 2-Oxoglutarate + L-2,4-Diaminobutanoate (R06977, EC 2.6.1.76). Catalysed by diaminobutyrate-2-oxoglutarate transaminase: AAV35_008030.
- Uroporphyrinogen I <=> Coproporphyrinogen I. Uroporphyrinogen I <=> Coproporphyrinogen I + 4 CO2 (R04972, EC 4.1.1.37). Catalysed by uroporphyrinogen decarboxylase: AAV35_009420.
- Coproporphyrinogen III <=> Coproporphyrin III. Coproporphyrinogen III + 3 Oxygen <=> Coproporphyrin III + 3 Hydrogen peroxide (R04178, EC 1.3.3.15). Catalysed by protoporphyrinogen/coproporphyrinogen III oxidase: AAV35_009410.
- Heme <=> Heme O. Heme + H2O + trans,trans-Farnesyl diphosphate <=> Heme O + Diphosphate (R07411, EC 2.5.1.141). Catalysed by heme o synthase: AAV35_007610.
- 3-Phospho-D-glycerate <=> 3-Phospho-D-glyceroyl phosphate. ATP + 3-Phospho-D-glycerate <=> ADP + 3-Phospho-D-glyceroyl phosphate (R01512, EC 2.7.2.3). Catalysed by phosphoglycerate kinase: AAV35_003510.
- 3-Phospho-D-glycerate <=> 3-Phosphonooxypyruvate. 3-Phospho-D-glycerate + NAD+ <=> 3-Phosphonooxypyruvate + NADH + H+ (R01513, EC 1.1.1.95). Catalysed by D-3-phosphoglycerate dehydrogenase / 2-oxoglutarate reductase: AAV35_000175.
- L-Serine <=> Pyruvate. L-Serine <=> Pyruvate + Ammonia (R00220, EC 4.3.1.17, 4.3.1.19). Catalysed by L-serine dehydratase: AAV35_007260, AAV35_007265; threonine dehydratase: AAV35_001010, eutB (AAV35_007885).
- O-Phospho-L-serine <=> 3-Phosphonooxypyruvate. O-Phospho-L-serine + 2-Oxoglutarate <=> 3-Phosphonooxypyruvate + L-Glutamate (R04173, EC 2.6.1.52). Catalysed by phosphoserine aminotransferase: AAV35_001250.
- L-Cystathionine <=> L-Homocysteine. L-Cystathionine + H2O <=> L-Homocysteine + Ammonia + Pyruvate (R01286, EC 4.4.1.13). Catalysed by cysteine-S-conjugate beta-lyase: AAV35_003985.
- 2-(2'-Methylthio)ethylmalic acid <=> 3-(2'-Methylthio)ethylmalic acid (R08620, EC 4.2.1.170). Catalysed by 3-isopropylmalate/(R)-2-methylmalate dehydratase large subunit: AAV35_007985.
- 2-Oxo-5-methylthiopentanoic acid <=> Homomethionine. 2-Oxo-5-methylthiopentanoic acid + L-Amino acid <=> Homomethionine + 2-Oxo acid (R08622, EC 2.6.1.-). Catalysed by branched-chain amino acid aminotransferase: AAV35_008015, AAV35_008060.
- L-Homocysteine <=> L-Methionine. Betaine + L-Homocysteine <=> N,N-Dimethylglycine + L-Methionine (R02821, EC 2.1.1.5). Catalysed by betaine-homocysteine S-methyltransferase: AAV35_009460.
- D-Glycerate <=> 2-Phospho-D-glycerate. D-Glycerate + ATP <=> 2-Phospho-D-glycerate + ADP (R08572, EC 2.7.1.165). Catalysed by glycerate 2-kinase: AAV35_003885.
- 2-Phospho-D-glycerate <=> Phosphoenolpyruvate. 2-Phospho-D-glycerate <=> Phosphoenolpyruvate + H2O (R00658, EC 4.2.1.11). Catalysed by enolase 1/2/3: AAV35_003525.
- 2-Phospho-D-glycerate <=> 3-Phospho-D-glycerate (R01518, EC 5.4.2.11, 5.4.2.12). Catalysed by 2,3-bisphosphoglycerate-dependent phosphoglycerate mutase: AAV35_006405; 2,3-bisphosphoglycerate-independent phosphoglycerate mutase: AAV35_003520.
- Ammonia <=> L-Glutamine. L-Glutamine + H2O <=> L-Glutamate + Ammonia (R00256, EC 3.5.1.2, 6.3.5.5). Catalysed by carbamoyl-phosphate synthase large subunit: AAV35_001555, AAV35_002525, AAV35_007385; carbamoyl-phosphate synthase small subunit: AAV35_001550, AAV35_007390; phosphoribosylformylglycinamidine synthase subunit PurQ / glutaminase: AAV35_010685.
- L-Proline <=> (S)-1-Pyrroline-5-carboxylate. L-Proline + NAD+ <=> (S)-1-Pyrroline-5-carboxylate + NADH + H+ (R01248, EC 1.5.1.2). Catalysed by pyrroline-5-carboxylate reductase: AAV35_009790.
- L-Proline <=> (S)-1-Pyrroline-5-carboxylate. L-Proline + NADP+ <=> (S)-1-Pyrroline-5-carboxylate + NADPH + H+ (R01251, EC 1.5.1.2). Catalysed by pyrroline-5-carboxylate reductase: AAV35_009790.
- L-Proline <=> (S)-1-Pyrroline-5-carboxylate. L-Proline + Quinone <=> (S)-1-Pyrroline-5-carboxylate + Hydroquinone (R01253, EC 1.5.5.2). Catalysed by proline dehydrogenase: AAV35_010450.
- ATP + Glycerol <=> ADP + sn-Glycerol 3-phosphate (R00847, EC 2.7.1.30). Catalysed by glycerol kinase: AAV35_001355.
- Links D-Glyceraldehyde and D-Glycerate. D-Glyceraldehyde + NAD+ + H2O <=> D-Glycerate + NADH + H+ (R01752, EC 1.2.1.3). Catalysed by aldehyde dehydrogenase (NAD+): AAV35_005870, AAV35_010790.
- Phosphatidate <=> CDP-diacylglycerol. CTP + Phosphatidate <=> Diphosphate + CDP-diacylglycerol (R01799, EC 2.7.7.41). Catalysed by phosphatidate cytidylyltransferase: AAV35_006935.
- Phosphatidate <=> 1-Acyl-sn-glycerol 3-phosphate. Phosphatidate + CoA <=> 1-Acyl-sn-glycerol 3-phosphate + Acyl-CoA (R02241, EC 2.3.1.51). Catalysed by 1-acyl-sn-glycerol-3-phosphate acyltransferase: AAV35_006070.
- 1,2-Diacyl-sn-glycerol <=> Phosphatidate. ATP + 1,2-Diacyl-sn-glycerol <=> ADP + Phosphatidate (R02240, EC 2.7.1.107). Catalysed by diacylglycerol kinase (ATP): AAV35_010600.
- Links 1,2-Diacyl-sn-glycerol and Sulfoquinovosyldiacylglycerol. UDP-6-sulfoquinovose + 1,2-Diacyl-sn-glycerol <=> Sulfoquinovosyldiacylglycerol + UDP (R06867). Catalysed by sulfoquinovosyltransferase: AAV35_006580.
- ADP <=> ATP. ATP + NDP <=> ADP + Nucleoside triphosphate (R00331, EC 2.7.4.6). Catalysed by nucleoside-diphosphate kinase: AAV35_006130.
- L-Ornithine <=> L-Glutamate 5-semialdehyde. L-Ornithine + 2-Oxoglutarate <=> L-Glutamate 5-semialdehyde + L-Glutamate (R00667, EC 2.6.1.13). Catalysed by ornithine--oxo-acid transaminase: AAV35_009335.
- N-Acetyl-L-glutamate 5-semialdehyde <=> N-Acetyl-L-glutamate 5-phosphate. N-Acetyl-L-glutamate 5-semialdehyde + Orthophosphate + NADP+ <=> N-Acetyl-L-glutamate 5-phosphate + NADPH + H+ (R03443, EC 1.2.1.38). Catalysed by N-acetyl-gamma-glutamyl-phosphate reductase: AAV35_009605.
- S-Adenosylmethioninamine + Putrescine <=> Spermidine. S-Adenosylmethioninamine + Putrescine <=> 5'-Methylthioadenosine + Spermidine (R01920, EC 2.5.1.16). Catalysed by spermidine synthase: AAV35_004610.
- sn-Glycerol 3-phosphate <=> Glycerone phosphate. sn-Glycerol 3-phosphate + NAD+ <=> Glycerone phosphate + NADH + H+ (R00842, EC 1.1.1.94). Catalysed by glycerol-3-phosphate dehydrogenase (NAD(P)+): AAV35_006090.
- sn-Glycerol 3-phosphate <=> Glycerone phosphate. sn-Glycerol 3-phosphate + NADP+ <=> Glycerone phosphate + NADPH + H+ (R00844, EC 1.1.1.94). Catalysed by glycerol-3-phosphate dehydrogenase (NAD(P)+): AAV35_006090.
- sn-Glycerol 3-phosphate <=> Glycerone phosphate. sn-Glycerol 3-phosphate + FAD <=> Glycerone phosphate + FADH2 (R00848, EC 1.1.5.3). Catalysed by glycerol-3-phosphate dehydrogenase: AAV35_003400.
- sn-Glycerol 3-phosphate <=> 1-Acyl-sn-glycerol 3-phosphate. Acyl phosphate + sn-Glycerol 3-phosphate <=> 1-Acyl-sn-glycerol 3-phosphate + Orthophosphate (R12241, EC 2.3.1.275). Catalysed by acyl phosphate:glycerol-3-phosphate acyltransferase: AAV35_006615.
- D-Ribulose 5-phosphate <=> D-Xylulose 5-phosphate (R01529, EC 5.1.3.1). Catalysed by ribulose-phosphate 3-epimerase: AAV35_007305.
- 2-Polyprenyl-6-methoxy-1,4-benzoquinone <=> 2-Polyprenyl-3-methyl-6-methoxy-1,4-benzoquinone. 2-Polyprenyl-6-methoxy-1,4-benzoquinone + S-Adenosyl-L-methionine <=> 2-Polyprenyl-3-methyl-6-methoxy-1,4-benzoquinone + S-Adenosyl-L-homocysteine (R08774). Catalysed by demethylmenaquinone methyltransferase / 2-methoxy-6-polyprenyl-1,4-benzoquinol methylase: AAV35_006120.
- D-Fructose 6-phosphate <=> D-Fructose 1,6-bisphosphate. ATP + D-Fructose 6-phosphate <=> ADP + D-Fructose 1,6-bisphosphate (R00756, EC 2.7.1.11). Catalysed by 6-phosphofructokinase 1: AAV35_004660.
- D-Fructose 1,6-bisphosphate <=> Glycerone phosphate + D-Glyceraldehyde 3-phosphate (R01068, EC 4.1.2.13). Catalysed by fructose-bisphosphate aldolase, class I: AAV35_000850.
- D-Glyceraldehyde 3-phosphate <=> Glycerone phosphate (R01015, EC 5.3.1.1). Catalysed by triosephosphate isomerase (TIM): AAV35_003515.
- D-Glyceraldehyde 3-phosphate <=> 3-Phospho-D-glyceroyl phosphate. D-Glyceraldehyde 3-phosphate + Orthophosphate + NAD+ <=> 3-Phospho-D-glyceroyl phosphate + NADH + H+ (R01061, EC 1.2.1.12, 1.2.1.59). Catalysed by glyceraldehyde 3-phosphate dehydrogenase (phosphorylating): AAV35_003505; glyceraldehyde-3-phosphate dehydrogenase (NAD(P)+) (phosphorylating): AAV35_004725.
- D-Glyceraldehyde 3-phosphate <=> 3-Phospho-D-glyceroyl phosphate. D-Glyceraldehyde 3-phosphate + Orthophosphate + NADP+ <=> 3-Phospho-D-glyceroyl phosphate + NADPH + H+ (R01063, EC 1.2.1.59). Catalysed by glyceraldehyde-3-phosphate dehydrogenase (NAD(P)+) (phosphorylating): AAV35_004725.
- D-Glyceraldehyde 3-phosphate + D-Fructose 6-phosphate <=> D-Erythrose 4-phosphate + D-Xylulose 5-phosphate. D-Fructose 6-phosphate + D-Glyceraldehyde 3-phosphate <=> D-Erythrose 4-phosphate + D-Xylulose 5-phosphate (R01067, EC 2.2.1.1). Catalysed by transketolase: AAV35_006690.
- D-Glyceraldehyde 3-phosphate + Sedoheptulose 7-phosphate <=> D-Xylulose 5-phosphate + D-Ribose 5-phosphate. Sedoheptulose 7-phosphate + D-Glyceraldehyde 3-phosphate <=> D-Ribose 5-phosphate + D-Xylulose 5-phosphate (R01641, EC 2.2.1.1). Catalysed by transketolase: AAV35_006690.
- D-Ribose 5-phosphate <=> 5-Phospho-alpha-D-ribose 1-diphosphate. ATP + D-Ribose 5-phosphate <=> AMP + 5-Phospho-alpha-D-ribose 1-diphosphate (R01049, EC 2.7.6.1). Catalysed by ribose-phosphate pyrophosphokinase: AAV35_013425.
- D-Glyceraldehyde 3-phosphate + Sedoheptulose 7-phosphate <=> D-Erythrose 4-phosphate + D-Fructose 6-phosphate. Sedoheptulose 7-phosphate + D-Glyceraldehyde 3-phosphate <=> D-Erythrose 4-phosphate + D-Fructose 6-phosphate (R08575, EC 2.2.1.2). Catalysed by transaldolase: AAV35_002195.
- D-Fructose 6-phosphate <=> D-Fructose 1,6-bisphosphate. D-Fructose 1,6-bisphosphate + H2O <=> D-Fructose 6-phosphate + Orthophosphate (R00762, EC 3.1.3.11). Catalysed by fructose-1,6-bisphosphatase III: AAV35_000800.
- 2-Amino-3,7-dideoxy-D-threo-hept-6-ulosonic acid <=> 3-Dehydroquinate. 2-Amino-3,7-dideoxy-D-threo-hept-6-ulosonic acid + H2O + NAD+ <=> 3-Dehydroquinate + Ammonia + NADH + H+ (R08569, EC 1.4.1.24). Catalysed by 3-dehydroquinate synthase II: AAV35_010780.
- 2-Oxoadipate <=> Glutaryl-CoA. 2-Oxoadipate + CoA + NAD+ <=> Glutaryl-CoA + CO2 + NADH + H+ (R01933, EC 1.2.1.-). Catalysed by dihydrolipoyl dehydrogenase: AAV35_005815, AAV35_007685; 2-oxoglutarate dehydrogenase E2 component (dihydrolipoamide succinyltransferase): AAV35_009800.
- Indole <=> L-Tryptophan. L-Serine + Indole <=> L-Tryptophan + H2O (R00674, EC 4.2.1.20). Catalysed by tryptophan synthase alpha chain: AAV35_010090; tryptophan synthase beta chain: AAV35_010095.
- S-Adenosyl-L-methionine <=> S-Adenosylmethioninamine. S-Adenosyl-L-methionine + H+ <=> S-Adenosylmethioninamine + CO2 (R00178, EC 4.1.1.50). Catalysed by S-adenosylmethionine decarboxylase: AAV35_004730.
- 2,3,4,5-Tetrahydrodipicolinate <=> N-Acetyl-L-2-amino-6-oxopimelate. 2,3,4,5-Tetrahydrodipicolinate + Acetyl-CoA + H2O <=> N-Acetyl-L-2-amino-6-oxopimelate + CoA (R04364, EC 2.3.1.89). Catalysed by tetrahydrodipicolinate N-acetyltransferase: AAV35_007765.
- L-Arginine <=> Urea + L-Ornithine. L-Arginine + H2O <=> L-Ornithine + Urea (R00551, EC 3.5.3.1). Catalysed by arginase: AAV35_012380.
- Propanoyl-CoA <=> (S)-Methylmalonyl-CoA. ATP + Propanoyl-CoA + HCO3- <=> ADP + Orthophosphate + (S)-Methylmalonyl-CoA (R01859, EC 6.4.1.3). Catalysed by propionyl-CoA carboxylase beta subunit: AAV35_005855.
- Prephenate <=> 3-(4-Hydroxyphenyl)pyruvate. Prephenate + NAD+ <=> 3-(4-Hydroxyphenyl)pyruvate + CO2 + NADH + H+ (R01728, EC 1.3.1.12). Catalysed by prephenate dehydrogenase: AAV35_006155.
- Isocitrate <=> Oxalosuccinate. Isocitrate + NADP+ <=> Oxalosuccinate + NADPH + H+ (R01899, EC 1.1.1.42). Catalysed by isocitrate dehydrogenase: AAV35_004685.
- Oxalosuccinate <=> 2-Oxoglutarate. Oxalosuccinate <=> 2-Oxoglutarate + CO2 (R00268, EC 1.1.1.42). Catalysed by isocitrate dehydrogenase: AAV35_004685.
- (S)-Malate <=> Oxaloacetate. (S)-Malate + Quinone <=> Oxaloacetate + Hydroquinone (R00361, EC 1.1.5.4). Catalysed by malate dehydrogenase (quinone): AAV35_000845, AAV35_008940.
- (S)-Malate <=> Fumarate. (S)-Malate <=> Fumarate + H2O (R01082, EC 4.2.1.2). Catalysed by fumarate hydratase, class II: AAV35_009620.
- D-Glucose 1-phosphate <=> alpha-D-Glucose 6-phosphate (R00959, EC 5.4.2.2). Catalysed by phosphoglucomutase: AAV35_003150.
- alpha-D-Glucose 6-phosphate <=> beta-D-Glucose 6-phosphate (R02739, EC 5.3.1.9). Catalysed by glucose-6-phosphate isomerase: AAV35_004015.
- beta-D-Glucose 6-phosphate <=> D-Glucono-1,5-lactone 6-phosphate. beta-D-Glucose 6-phosphate + NADP+ <=> D-Glucono-1,5-lactone 6-phosphate + NADPH + H+ (R02736, EC 1.1.1.363, 1.1.1.49). Catalysed by glucose-6-phosphate 1-dehydrogenase: AAV35_008745.
- 6-Phospho-D-gluconate <=> D-Ribulose 5-phosphate. 6-Phospho-D-gluconate + NADP+ <=> D-Ribulose 5-phosphate + CO2 + NADPH + H+ (R01528, EC 1.1.1.44). Catalysed by 6-phosphogluconate dehydrogenase: AAV35_008075.
- 6-Phospho-D-gluconate <=> D-Ribulose 5-phosphate. 6-Phospho-D-gluconate + NAD+ <=> D-Ribulose 5-phosphate + CO2 + NADH + H+ (R10221, EC 1.1.1.343). Catalysed by 6-phosphogluconate dehydrogenase: AAV35_008075.
- beta-D-Glucose 6-phosphate <=> D-Glucono-1,5-lactone 6-phosphate. beta-D-Glucose 6-phosphate + NAD+ <=> D-Glucono-1,5-lactone 6-phosphate + NADH + H+ (R10907, EC 1.1.1.363). Catalysed by glucose-6-phosphate 1-dehydrogenase: AAV35_008745.
- alpha-D-Glucose 6-phosphate <=> beta-D-Fructose 6-phosphate (R02740, EC 5.3.1.9). Catalysed by glucose-6-phosphate isomerase: AAV35_004015.
- alpha-D-Glucose 6-phosphate <=> D-Fructose 6-phosphate (R13199, EC 5.3.1.9). Catalysed by glucose-6-phosphate isomerase: AAV35_004015.
- D-Glucose 1-phosphate <=> D-Glucose 6-phosphate (R08639, EC 5.4.2.2). Catalysed by phosphoglucomutase: AAV35_003150.
- D-Glucose 6-phosphate <=> D-Glucose. ATP + D-Glucose <=> ADP + D-Glucose 6-phosphate (R00299, EC 2.7.1.2). Catalysed by glucokinase: AAV35_005590.
- D-Gluconic acid <=> 6-Phospho-D-gluconate. ATP + D-Gluconic acid <=> ADP + 6-Phospho-D-gluconate (R01737, EC 2.7.1.12). Catalysed by gluconokinase: AAV35_008070.
- D-Glucose 6-phosphate <=> D-Fructose 6-phosphate (R00771, EC 5.3.1.9). Catalysed by glucose-6-phosphate isomerase: AAV35_004015.
- 1D-myo-Inositol 3-phosphate <=> myo-Inositol. 1D-myo-Inositol 3-phosphate + H2O <=> myo-Inositol + Orthophosphate (R01187, EC 3.1.3.25). Catalysed by myo-inositol-1(or 4)-monophosphatase: AAV35_007645.
- L-Homoserine <=> O-Succinyl-L-homoserine. Succinyl-CoA + L-Homoserine <=> CoA + O-Succinyl-L-homoserine (R01777, EC 2.3.1.46). Catalysed by homoserine O-acetyltransferase/O-succinyltransferase: AAV35_001750.
- O-Succinyl-L-homoserine <=> Succinate + L-Cystathionine. O-Succinyl-L-homoserine + L-Cysteine <=> L-Cystathionine + Succinate (R03260, EC 2.5.1.48). Catalysed by cystathionine gamma-synthase: AAV35_007865, AAV35_009465.
- Succinate <=> Succinyl-CoA. ATP + Succinate + CoA <=> ADP + Orthophosphate + Succinyl-CoA (R00405, EC 6.2.1.5). Catalysed by succinyl-CoA synthetase alpha subunit: AAV35_007135; succinyl-CoA synthetase beta subunit: AAV35_007140.
- Succinate <=> Fumarate. Quinone + Succinate <=> Hydroquinone + Fumarate (R02164, EC 1.3.5.1). Catalysed by succinate dehydrogenase flavoprotein subunit: AAV35_004880; succinate dehydrogenase iron-sulfur subunit: AAV35_004885; succinate dehydrogenase cytochrome b subunit: AAV35_004875.
- Succinate <=> Succinyl-CoA. Succinyl-CoA + Acetate <=> Acetyl-CoA + Succinate (R10343, EC 2.8.3.18). Catalysed by succinyl-CoA:acetate CoA-transferase: AAV35_008175.
- L-Threonine <=> 2-Oxobutanoate. L-Threonine <=> 2-Oxobutanoate + Ammonia (R00996, EC 4.3.1.19). Catalysed by threonine dehydratase: AAV35_001010, eutB.
- Penicillin <=> 6-Aminopenicillanate. Penicillin + H2O <=> Carboxylate + 6-Aminopenicillanate (R02170, EC 3.5.1.11). Catalysed by penicillin G amidase: AAV35_007925.
- Fe-coproporphyrin III <=> Coproporphyrin III. Fe-coproporphyrin III + 2 H+ <=> Coproporphyrin III + Fe2+ (R11329, EC 4.99.1.9). Catalysed by protoporphyrin/coproporphyrin ferrochelatase: AAV35_009415.
- Aminofructose 6-phosphate <=> Iminoerythrose 4-phosphate. Aminofructose 6-phosphate + D-Ribose 5-phosphate <=> Iminoerythrose 4-phosphate + Sedoheptulose 7-phosphate (R06590, EC 2.2.1.1). Catalysed by transketolase: AAV35_006690.
- 4,4'-Diaponeurosporene <=> 4,4'-Diaponeurosporenic acid. 4,4'-Diaponeurosporene + 3 Reduced acceptor + 3 Oxygen <=> 4,4'-Diaponeurosporenic acid + 3 Acceptor + 4 H2O (R07654). Catalysed by diapolycopene oxygenase: AAV35_007820, AAV35_012005.
- 4,4'-Diapolycopene <=> 4,4'-Diapolycopenedial. 4,4'-Diapolycopene + 4 Reduced acceptor + 4 Oxygen <=> 4,4'-Diapolycopenedial + 4 Acceptor + 6 H2O (R09671, EC 1.14.99.44). Catalysed by diapolycopene oxygenase: AAV35_007820, AAV35_012005.
- AMP <=> ADP. ATP + AMP <=> 2 ADP (R00127, EC 2.7.4.3). Catalysed by adenylate kinase: AAV35_012975.
- IMP <=> 1-(5'-Phosphoribosyl)-5-formamido-4-imidazolecarboxamide. IMP + H2O <=> 1-(5'-Phosphoribosyl)-5-formamido-4-imidazolecarboxamide (R01127, EC 3.5.4.10). Catalysed by phosphoribosylaminoimidazolecarboxamide formyltransferase / IMP cyclohydrolase: AAV35_010660.
- IMP <=> Xanthosine 5'-phosphate. IMP + NAD+ + H2O <=> Xanthosine 5'-phosphate + NADH + H+ (R01130, EC 1.1.1.205). Catalysed by IMP dehydrogenase: AAV35_013710.
- Xanthosine 5'-phosphate <=> Xanthine. Xanthosine 5'-phosphate + Diphosphate <=> Xanthine + 5-Phospho-alpha-D-ribose 1-diphosphate (R02142, EC 2.4.2.22, 2.4.2.8). Catalysed by hypoxanthine phosphoribosyltransferase: AAV35_013365; xanthine phosphoribosyltransferase: AAV35_002895.
- Xanthosine <=> Xanthine. Xanthosine + Orthophosphate <=> Xanthine + alpha-D-Ribose 1-phosphate (R02297, EC 2.4.2.1). Catalysed by purine-nucleoside phosphorylase: AAV35_005930; purine-nucleoside phosphorylase: AAV35_003970.
- L-Asparagine <=> L-Aspartate. L-Asparagine + H2O <=> L-Aspartate + Ammonia (R00485, EC 3.5.1.1). Catalysed by L-asparaginase: AAV35_006050.
- L-Asparagine <=> L-Aspartate. ATP + L-Aspartate + L-Glutamine + H2O <=> AMP + Diphosphate + L-Asparagine + L-Glutamate (R00578, EC 6.3.5.4). Catalysed by asparagine synthase (glutamine-hydrolysing): AAV35_002660.
- (S)-Lactate <=> Pyruvate. (S)-Lactate + NAD+ <=> Pyruvate + NADH + H+ (R00703, EC 1.1.1.27). Catalysed by L-lactate dehydrogenase: AAV35_005575.
- Ethanol <=> Acetaldehyde. Ethanol + NAD+ <=> Acetaldehyde + NADH + H+ (R00754, EC 1.1.1.1). Catalysed by S-(hydroxymethyl)glutathione dehydrogenase / alcohol dehydrogenase: AAV35_000070.
- 5-Phosphoribosylamine <=> 5-Phospho-alpha-D-ribose 1-diphosphate. 5-Phosphoribosylamine + Diphosphate + L-Glutamate <=> L-Glutamine + 5-Phospho-alpha-D-ribose 1-diphosphate + H2O (R01072, EC 2.4.2.14). Catalysed by amidophosphoribosyltransferase: AAV35_010675.
- L-Leucine <=> 4-Methyl-2-oxopentanoate. L-Leucine + H2O + NAD+ <=> 4-Methyl-2-oxopentanoate + Ammonia + NADH + H+ (R01088, EC 1.4.1.9). Catalysed by leucine dehydrogenase: AAV35_005805.
- L-Leucine <=> 4-Methyl-2-oxopentanoate. L-Leucine + 2-Oxoglutarate <=> 4-Methyl-2-oxopentanoate + L-Glutamate (R01090, EC 2.6.1.42). Catalysed by branched-chain amino acid aminotransferase: AAV35_008015, AAV35_008060.
- Butanoyl-CoA <=> Crotonoyl-CoA. Butanoyl-CoA + FAD <=> FADH2 + Crotonoyl-CoA (R01175, EC 1.3.8.1, 1.3.8.7). Catalysed by butyryl-CoA dehydrogenase: AAV35_002160; acyl-CoA dehydrogenase: AAV35_010310, AAV35_011595.
- beta-D-Glucose <=> beta-D-Glucose 6-phosphate. ATP + beta-D-Glucose <=> ADP + beta-D-Glucose 6-phosphate (R01600, EC 2.7.1.2). Catalysed by glucokinase: AAV35_005590.
- Apo-[acyl-carrier protein] <=> Acyl-carrier protein. CoA + Apo-[acyl-carrier protein] <=> Adenosine 3',5'-bisphosphate + Acyl-carrier protein (R01625, EC 2.7.8.7). Catalysed by holo-[acyl-carrier protein] synthase: AAV35_011810.
- alpha-D-Glucose <=> alpha-D-Glucose 6-phosphate. ATP + alpha-D-Glucose <=> ADP + alpha-D-Glucose 6-phosphate (R01786, EC 2.7.1.2). Catalysed by glucokinase: AAV35_005590.
- N-Acetylornithine <=> N-Acetyl-L-glutamate 5-semialdehyde. N-Acetylornithine + 2-Oxoglutarate <=> N-Acetyl-L-glutamate 5-semialdehyde + L-Glutamate (R02283, EC 2.6.1.11). Catalysed by acetylornithine/N-succinyldiaminopimelate aminotransferase: AAV35_009590.
- N6-Acetyl-LL-2,6-diaminoheptanedioate <=> LL-2,6-Diaminoheptanedioate. N6-Acetyl-LL-2,6-diaminoheptanedioate + H2O <=> Acetate + LL-2,6-Diaminoheptanedioate (R02733, EC 3.5.1.47). Catalysed by N-acetyldiaminopimelate deacetylase: AAV35_007760.
- (R,R)-Butane-2,3-diol <=> (R)-Acetoin. (R,R)-Butane-2,3-diol + NAD+ <=> (R)-Acetoin + NADH + H+ (R02946, EC 1.1.1.4). Catalysed by (R,R)-butanediol dehydrogenase / meso-butanediol dehydrogenase / diacetyl reductase: AAV35_000675, AAV35_012570.
- (S)-3-Hydroxybutanoyl-CoA <=> Crotonoyl-CoA. (S)-3-Hydroxybutanoyl-CoA <=> Crotonoyl-CoA + H2O (R03026, EC 4.2.1.150). Catalysed by short-chain-enoyl-CoA hydratase: AAV35_008565.
- (S)-2-Methylbutanoyl-CoA <=> 2-Methylbut-2-enoyl-CoA. (S)-2-Methylbutanoyl-CoA + Acceptor <=> 2-Methylbut-2-enoyl-CoA + Reduced acceptor (R03172, EC 1.3.8.1, 1.3.8.7). Catalysed by butyryl-CoA dehydrogenase: AAV35_002160; acyl-CoA dehydrogenase: AAV35_010310, AAV35_011595.
- Links (S)-2-Methylbutanoyl-CoA and CoA. (S)-2-Methylbutanoyl-CoA + Enzyme N6-(dihydrolipoyl)lysine <=> CoA + [Dihydrolipoyllysine-residue (2-methylpropanoyl)transferase] S-(2-methylbutanoyl)dihydrolipoyllysine (R03174, EC 2.3.1.168). Catalysed by 2-oxoisovalerate dehydrogenase E2 component (dihydrolipoyl transacylase): AAV35_005830.
- 5-Phosphoribosylamine <=> 5'-Phosphoribosylglycinamide. ATP + 5-Phosphoribosylamine + Glycine <=> ADP + Orthophosphate + 5'-Phosphoribosylglycinamide (R04144, EC 6.3.4.13). Catalysed by phosphoribosylamine---glycine ligase: AAV35_010655.
- 5'-Phosphoribosylglycinamide <=> 5'-Phosphoribosyl-N-formylglycinamide. 10-Formyltetrahydrofolate + 5'-Phosphoribosylglycinamide <=> Tetrahydrofolate + 5'-Phosphoribosyl-N-formylglycinamide (R04325, EC 2.1.2.2). Catalysed by phosphoribosylglycinamide formyltransferase 1: AAV35_010665.
- 5'-Phosphoribosyl-N-formylglycinamide <=> 2-(Formamido)-N1-(5'-phosphoribosyl)acetamidine. ATP + 5'-Phosphoribosyl-N-formylglycinamide + L-Glutamine + H2O <=> ADP + Orthophosphate + 2-(Formamido)-N1-(5'-phosphoribosyl)acetamidine + L-Glutamate (R04463, EC 6.3.5.3). Catalysed by phosphoribosylformylglycinamidine synthase subunit PurS: AAV35_010690; phosphoribosylformylglycinamidine synthase subunit PurQ / glutaminase: AAV35_010685; phosphoribosylformylglycinamidine synthase subunit PurL: AAV35_010680.
- 2-(Formamido)-N1-(5'-phosphoribosyl)acetamidine <=> Aminoimidazole ribotide. ATP + 2-(Formamido)-N1-(5'-phosphoribosyl)acetamidine <=> ADP + Orthophosphate + Aminoimidazole ribotide (R04208, EC 6.3.3.1). Catalysed by phosphoribosylformylglycinamidine cyclo-ligase: AAV35_010670.
- Aminoimidazole ribotide <=> 5-Carboxyamino-1-(5-phospho-D-ribosyl)imidazole. ATP + Aminoimidazole ribotide + HCO3- <=> ADP + Orthophosphate + 5-Carboxyamino-1-(5-phospho-D-ribosyl)imidazole (R07404, EC 6.3.4.18). Catalysed by 5-(carboxyamino)imidazole ribonucleotide synthase: AAV35_010705.
- 5-Carboxyamino-1-(5-phospho-D-ribosyl)imidazole <=> 1-(5-Phospho-D-ribosyl)-5-amino-4-imidazolecarboxylate (R07405, EC 5.4.99.18). Catalysed by 5-(carboxyamino)imidazole ribonucleotide mutase: AAV35_010710.
- 1-(5-Phospho-D-ribosyl)-5-amino-4-imidazolecarboxylate <=> 1-(5'-Phosphoribosyl)-5-amino-4-(N-succinocarboxamide)-imidazole. ATP + 1-(5-Phospho-D-ribosyl)-5-amino-4-imidazolecarboxylate + L-Aspartate <=> ADP + Orthophosphate + 1-(5'-Phosphoribosyl)-5-amino-4-(N-succinocarboxamide)-imidazole (R04591, EC 6.3.2.6). Catalysed by phosphoribosylaminoimidazole-succinocarboxamide synthase: AAV35_010695.
- 1-(5'-Phosphoribosyl)-5-amino-4-(N-succinocarboxamide)-imidazole <=> 1-(5'-Phosphoribosyl)-5-amino-4-imidazolecarboxamide. 1-(5'-Phosphoribosyl)-5-amino-4-(N-succinocarboxamide)-imidazole <=> Fumarate + 1-(5'-Phosphoribosyl)-5-amino-4-imidazolecarboxamide (R04559, EC 4.3.2.2). Catalysed by adenylosuccinate lyase: AAV35_010700.
- 1-(5'-Phosphoribosyl)-5-amino-4-imidazolecarboxamide <=> 1-(5'-Phosphoribosyl)-5-formamido-4-imidazolecarboxamide. 10-Formyltetrahydrofolate + 1-(5'-Phosphoribosyl)-5-amino-4-imidazolecarboxamide <=> Tetrahydrofolate + 1-(5'-Phosphoribosyl)-5-formamido-4-imidazolecarboxamide (R04560, EC 2.1.2.3). Catalysed by phosphoribosylaminoimidazolecarboxamide formyltransferase / IMP cyclohydrolase: AAV35_010660.
- N6-Acetyl-LL-2,6-diaminoheptanedioate <=> N-Acetyl-L-2-amino-6-oxopimelate. N6-Acetyl-LL-2,6-diaminoheptanedioate + 2-Oxoglutarate <=> N-Acetyl-L-2-amino-6-oxopimelate + L-Glutamate (R04467, EC 2.6.1.-). Catalysed by aminotransferase: AAV35_007795.
- 2-Octaprenyl-6-methoxy-1,4-benzoquinone <=> 2-Octaprenyl-3-methyl-6-methoxy-1,4-benzoquinone. 2-Octaprenyl-6-methoxy-1,4-benzoquinone + S-Adenosyl-L-methionine <=> 2-Octaprenyl-3-methyl-6-methoxy-1,4-benzoquinone + S-Adenosyl-L-homocysteine (R04990). Catalysed by demethylmenaquinone methyltransferase / 2-methoxy-6-polyprenyl-1,4-benzoquinol methylase: AAV35_006120.
- meso-2,3-Butanediol <=> (S)-Acetoin. meso-2,3-Butanediol + NAD+ <=> (S)-Acetoin + NADH + H+ (R10504, EC 1.1.1.-). Catalysed by (R,R)-butanediol dehydrogenase / meso-butanediol dehydrogenase / diacetyl reductase: AAV35_000675, AAV35_012570.
- UDP-glucose <=> D-Glucose 1-phosphate. UTP + D-Glucose 1-phosphate <=> Diphosphate + UDP-glucose (R00289, EC 2.7.7.9). Catalysed by UTP--glucose-1-phosphate uridylyltransferase: AAV35_002420.
- D-Fructose <=> D-Fructose 6-phosphate. ATP + D-Fructose <=> ADP + D-Fructose 6-phosphate (R00760, EC 2.7.1.4). Catalysed by fructokinase: AAV35_003055.
- Sucrose <=> D-Fructose. Sucrose + H2O <=> D-Fructose + D-Glucose (R00801, EC 3.2.1.20, 3.2.1.26). Catalysed by alpha-glucosidase: AAV35_001955; beta-fructofuranosidase: AAV35_001830, AAV35_003050.
- Links UDP-glucose and UDP-6-sulfoquinovose. UDP-glucose + Sulfite <=> UDP-6-sulfoquinovose + H2O (R05775, EC 3.13.1.1). Catalysed by UDP-sulfoquinovose synthase: AAV35_006585.
- (S)-3-Methyl-2-oxopentanoic acid + Enzyme N6-(lipoyl)lysine <=> [Dihydrolipoyllysine-residue (2-methylpropanoyl)transferase] S-(2-methylbutanoyl)dihydrolipoyllysine + CO2 (R04225, EC 1.2.4.4). Catalysed by 2-oxoisovalerate dehydrogenase E1 component subunit alpha: AAV35_005820; 2-oxoisovalerate dehydrogenase E1 component subunit beta: AAV35_005825.
- Enzyme N6-(dihydrolipoyl)lysine + NAD+ <=> Enzyme N6-(lipoyl)lysine + NADH + H+ (R07618, EC 1.8.1.4). Catalysed by dihydrolipoyl dehydrogenase: AAV35_005815, AAV35_007685.

[Other genes on the map]
- AAV35_008390: nitric oxide synthase [K00491; EC 1.14.14.47]
- AAV35_008910: pyruvate, phosphate dikinase [K01006; EC 2.7.9.1]
- AAV35_007245: phosphate acyltransferase [K03621; EC 2.3.1.274]

[Modules complete in this genome]
- Valine/isoleucine biosynthesis, pyruvate => valine / 2-oxobutanoate => isoleucine (M00019)
- Cysteine biosynthesis, serine => cysteine (M00021)
- Shikimate pathway, phosphoenolpyruvate + erythrose-4P => chorismate (M00022)
- Riboflavin biosynthesis, plants and bacteria, GTP => riboflavin/FMN/FAD (M00125)
- C10-C20 isoprenoid biosynthesis, bacteria (M00364)
- Histidine biosynthesis, PRPP => histidine (M00026)
- Glyoxylate cycle (M00012)
- Menaquinone biosynthesis, chorismate (+ polyprenyl-PP) => menaquinol (M00116)
- Threonine biosynthesis, aspartate => homoserine => threonine (M00018)
- C5 isoprenoid biosynthesis, non-mevalonate pathway (M00096)
- Leucine biosynthesis, 2-oxoisovalerate => 2-oxoisocaproate (M00432)

[Related pathways]
- Glycolysis / Gluconeogenesis; Citrate cycle (TCA cycle); Pentose phosphate pathway; Ascorbate and aldarate metabolism; Mycolic acid biosynthesis; Ubiquinone and other terpenoid-quinone biosynthesis; Arginine biosynthesis; Purine metabolism; Alanine, aspartate and glutamate metabolism; Glycine, serine and threonine metabolism; Monobactam biosynthesis; Cysteine and methionine metabolism; Valine, leucine and isoleucine degradation; Valine, leucine and isoleucine biosynthesis; Lysine biosynthesis; Histidine metabolism; Tryptophan metabolism; Phenylalanine, tyrosine and tryptophan biosynthesis; Novobiocin biosynthesis; Cyanoamino acid metabolism; Starch and sucrose metabolism; Streptomycin biosynthesis; Glycerophospholipid metabolism; alpha-Linolenic acid metabolism; Glyoxylate and dicarboxylate metabolism; Butanoate metabolism; Riboflavin metabolism; Pantothenate and CoA biosynthesis; Porphyrin metabolism; Terpenoid backbone biosynthesis; Carotenoid biosynthesis; Biosynthesis of various other secondary metabolites; Biosynthesis of various plant secondary metabolites
